One subsystem of KBase model GCF_000069185.1, a genome-scale metabolic model of Mycobacteroides abscessus ATCC 19977: 31 reactions and 33 genes.
The model file names no subsystems; reactions are grouped by the subsystem or pathway that their identifiers have in BiGG, VMH, KEGG or MetaCyc, so a group may be only a fragment of its pathway.

reaction | equation | compartment | EC | gene rule | PMID
ATP:CMP phosphotransferase | ATP + CMP + H+ <-> ADP + CDP | cytosol | 2.7.4.14, 2.7.4.25 | cmk | -
2'-Deoxycytidine diphosphate:oxidized-thioredoxin 2'-oxidoreductase | CDP + trdrd -> H2O + dCDP + trdox | cytosol | 1.17.4.1 | nrdE and nrdF and nrdI | -
ATP:dCDP phosphotransferase | ATP + dCDP <-> ADP + dCTP | cytosol | 2.7.4.6 | ndk | -
ATP:dCMP phosphotransferase | ATP + H+ + dCMP <-> ADP + dCDP | cytosol | 2.7.4.14, 2.7.4.25 | cmk | -
NADPH:oxidized-thioredoxin oxidoreductase | NADPH + H+ + trdox <-> NADP + trdrd | cytosol | 1.6.4.5, 1.8.1.9 | MAB_RS16110 and trxA and trxB and MAB_RS00200 and MAB_RS16115 | -
2'-Deoxyuridine 5'-diphosphate:oxidized-thioredoxin 2'-oxidoreductase | UDP + trdrd -> H2O + dUDP + trdox | cytosol | 1.17.4.1 | nrdE and nrdF and nrdI | -
ATP:dUDP phosphotransferase | ATP + dUDP <-> ADP + dUTP | cytosol | 2.7.4.6 | ndk | -
dUTP nucleotidohydrolase | H2O + dUTP -> PPi + 2 H+ + dUMP | cytosol | 3.6.1.19, 3.6.1.23 | dut | -
5,10-Methylenetetrahydrofolate:dUMP C-methyltransferase | 5-10-Methylenetetrahydrofolate + dUMP -> dTMP + Dihydrofolate | cytosol | 2.1.1.45 | MAB_RS15670 | -
ATP:dTMP phosphotransferase | ATP + H+ + dTMP <-> ADP + dTDP | cytosol | 2.7.4.12, 2.7.4.13, 2.7.4.9 | MAB_RS18225 | -
ATP:dTDP phosphotransferase | ATP + dTDP <-> ADP + TTP | cytosol | 2.7.4.6 | ndk | -
ATP:CDP phosphotransferase | ATP + CDP <-> ADP + CTP | cytosol | 2.7.4.6 | ndk | -
UTP:ammonia ligase(ADP-forming) | ATP + NH3 + UTP <-> ADP + Phosphate + CTP + 2 H+ | cytosol | 6.3.4.2 | MAB_RS12055 | -
Orotidine-5'-phosphate:diphosphate phospho-alpha-D-ribosyl-transferase | PRPP + Orotate -> PPi + H+ + Orotidylic acid | cytosol | 2.4.2.10 | pyrE | -
orotidine-5'-phosphate carboxy-lyase (UMP-forming) | H+ + Orotidylic acid -> CO2 + UMP | cytosol | 4.1.1.23 | pyrF | -
ATP:UMP phosphotransferase | ATP + H+ + UMP -> ADP + UDP | cytosol | 2.7.4.14, 2.7.4.22, 2.7.4.4 | - | -
(S)-Dihydroorotate amidohydrolase | H2O + S-Dihydroorotate <-> H+ + N-Carbamoyl-L-aspartate | cytosol | 3.5.2.3 | MAB_RS14355 | -
ITP:cytidine 5'-phosphotransferase | ITP + Cytidine <-> CMP + H+ + IDP | cytosol | 2.7.1.48 | cmk | -
thymidine:phosphate deoxy-alpha-D-ribosyltransferase | Phosphate + Thymidine <-> Thymine + deoxyribose-1-phosphate | cytosol | 2.4.2.2, 2.4.2.4 | MAB_RS18610 | -
deoxyuridine:orthophosphate 2-deoxy-D-ribosyltransferase | Phosphate + Deoxyuridine <-> Uracil + deoxyribose-1-phosphate | cytosol | 2.4.2.1, 2.4.2.23, 2.4.2.3 | MAB_RS18555 | -
uracil hydro-lyase (adding D-ribose 5-phosphate;pseudouridine-5'-phosphate-forming) | Uracil + ribose-5-phosphate -> H2O + Pseudouridine 5'-phosphate | cytosol | 3.2.-.-, 4.2.1.70 | (truA and truB) or (MAB_RS12085 and MAB_RS13700 and MAB_RS18525) | -
UMP:diphosphate phospho-alpha-D-ribosyltransferase | Uracil + PRPP -> PPi + H+ + UMP | cytosol | 2.4.2.9 | upp and pyrR | -
P1,P4-bis(5'-uridyl)-tetraphosphate uridylohydrolase | H2O + UppppU -> UTP + H+ + UMP | cytosol | 3.6.1.17 | MAB_RS07265 and MAB_RS13505 | -
UTP:L-glutamine amido-ligase (ADP-forming) | H2O + ATP + L-Glutamine + UTP -> ADP + Phosphate + L-Glutamate + CTP + 2 H+ | cytosol | 6.3.4.2 | MAB_RS12055 | -
ATP:UDP phosphotransferase | ATP + UDP <-> ADP + UTP | cytosol | 2.7.4.6 | ndk | -
hydrogen-carbonate:L-glutamine amido-ligase (ADP-forming, carbamate-phosphorylating) | H2O + 2 ATP + L-Glutamine + H2CO3 -> 2 ADP + Phosphate + L-Glutamate + 2 H+ + Carbamoylphosphate | cytosol | 6.3.5.5 | carA and carB | -
Carbamoyl-phosphate:L-aspartate carbamoyltransferase | L-Aspartate + Carbamoylphosphate -> Phosphate + H+ + N-Carbamoyl-L-aspartate | cytosol | 2.1.3.2 | MAB_RS14360 | -
Deoxycytidine aminohydrolase | H2O + H+ + Deoxycytidine -> NH3 + Deoxyuridine | cytosol | 3.5.4.14, 3.5.4.5 | MAB_RS18615 | -
5,6-Dihydrouracil amidohydrolase | H2O + Hydrouracil -> H+ + 3-Ureidopropanoate | cytosol | 3.5.2.2 | hydA | -
Cytidine aminohydrolase | H2O + H+ + Cytidine -> NH3 + Uridine | cytosol | 3.5.4.5 | MAB_RS18615 | -
5,6-Dihydrothymine amidohydrolase | H2O + Dihydrothymine -> H+ + 3-Ureidoisobutyrate | cytosol | 3.5.2.2 | hydA | -

Genes: cmk, ndk, pyrF, pyrE, MAB_RS14355, MAB_RS18610, truA, truB, MAB_RS12085, MAB_RS13700, MAB_RS18525, upp, pyrR, MAB_RS12055, MAB_RS14360, MAB_RS07265, MAB_RS13505, carA, carB, MAB_RS18615, hydA, nrdE, nrdF, nrdI, MAB_RS18555, dut, MAB_RS18225, MAB_RS16110, trxA, trxB, MAB_RS00200, MAB_RS16115, MAB_RS15670

Subsystem: Pyrimidine metabolism